A KEGG organism pathway
Organism: Streptomyces sp. CNQ-509 (Prokaryotes > Bacteria > Actinomycetota > Streptomyces) (part 2 of 3)
The steps and any description are KEGG's general ones. This genome's genes are matched to them by orthology.

Reaction sequence 17
1) Chorismate <=> Anthranilate. Chorismate + Ammonia <=> Anthranilate + Pyruvate + H2O (R00985, EC 4.1.3.27). Catalysed by anthranilate synthase component I: AA958_06180. Alternatively: Chorismate + L-Glutamine <=> Anthranilate + Pyruvate + L-Glutamate (R00986, EC 4.1.3.27). Catalysed by anthranilate synthase component I: AA958_06180.
2) Anthranilate <=> N-(5-Phospho-D-ribosyl)anthranilate. N-(5-Phospho-D-ribosyl)anthranilate + Diphosphate <=> Anthranilate + 5-Phospho-alpha-D-ribose 1-diphosphate (R01073, EC 2.4.2.18). Catalysed by anthranilate phosphoribosyltransferase: AA958_06815.
3) N-(5-Phospho-D-ribosyl)anthranilate <=> 1-(2-Carboxyphenylamino)-1-deoxy-D-ribulose 5-phosphate (R03509, EC 5.3.1.24). Catalysed by phosphoribosyl isomerase A: AA958_06370.
4) 1-(2-Carboxyphenylamino)-1-deoxy-D-ribulose 5-phosphate <=> Indoleglycerol phosphate. 1-(2-Carboxyphenylamino)-1-deoxy-D-ribulose 5-phosphate <=> Indoleglycerol phosphate + CO2 + H2O (R03508, EC 4.1.1.48). Catalysed by indole-3-glycerol phosphate synthase: AA958_00535, AA958_06160.
5) Indoleglycerol phosphate <=> L-Tryptophan. L-Serine + Indoleglycerol phosphate <=> L-Tryptophan + D-Glyceraldehyde 3-phosphate + H2O (R02722, EC 4.2.1.20). Catalysed by tryptophan synthase alpha chain: AA958_06150; tryptophan synthase beta chain: AA958_06155.

Reaction sequence 18 (genes listed for only part of it)
1) Acetyl-CoA + Oxaloacetate <=> Citrate. Citrate + CoA <=> Acetyl-CoA + H2O + Oxaloacetate (R00351, EC 2.3.3.1). Catalysed by citrate synthase: AA958_02410, AA958_02415, AA958_10215, AA958_13120.
2) Citrate <=> cis-Aconitate. Citrate <=> cis-Aconitate + H2O (R01325, EC 4.2.1.3). Catalysed by aconitate hydratase A / 2-methylisocitrate dehydratase: acnA (AA958_27755).
3) cis-Aconitate <=> Isocitrate. Isocitrate <=> cis-Aconitate + H2O (R01900, EC 4.2.1.3). Catalysed by aconitate hydratase A / 2-methylisocitrate dehydratase: acnA.
4) Isocitrate <=> Glyoxylate. Reaction R00479. No gene is listed for this step.
5) Acetyl-CoA + Glyoxylate <=> (S)-Malate. (S)-Malate + CoA <=> Acetyl-CoA + H2O + Glyoxylate (R00472, EC 2.3.3.9). Catalysed by malate synthase: AA958_28440.
6) (S)-Malate <=> Oxaloacetate. (S)-Malate + NAD+ <=> Oxaloacetate + NADH + H+ (R00342, EC 1.1.1.37). Catalysed by malate dehydrogenase: AA958_21755.

Reaction sequence 19
1) Chorismate <=> Prephenate (R01715, EC 5.4.99.5). Catalysed by chorismate mutase: AA958_06050; chorismate mutase: AA958_21605.
2) Prephenate <=> Phenylpyruvate. Prephenate <=> Phenylpyruvate + H2O + CO2 (R01373, EC 4.2.1.51). Catalysed by prephenate dehydratase: AA958_15720.
3) Phenylpyruvate <=> L-Phenylalanine. L-Phenylalanine + 2-Oxoglutarate <=> Phenylpyruvate + L-Glutamate (R00694, EC 2.6.1.1, 2.6.1.9). Catalysed by aspartate aminotransferase: AA958_21005; histidinol-phosphate aminotransferase: AA958_05400, AA958_06390, AA958_15940.

Reaction sequence 20 (genes listed for only part of it)
1) Lycopene <=> gamma-Carotene (R05341, EC 5.5.1.19). Catalysed by lycopene beta-cyclase: AA958_24625.
2) gamma-Carotene <=> beta-Carotene (R03824, EC 5.5.1.19). Catalysed by lycopene beta-cyclase: AA958_24625.
3) beta-Carotene <=> beta-Cryptoxanthin. Reaction R07558. No gene is listed for this step.
4) beta-Cryptoxanthin <=> Zeaxanthin. Reaction R07559. No gene is listed for this step.

Further reactions
3-Oxo-OPC8-CoA <=> OPC6-CoA. OPC6-CoA + Acetyl-CoA <=> CoA + 3-Oxo-OPC8-CoA (R07891, EC 2.3.1.16). Catalysed by acetyl-CoA acyltransferase: AA958_06345, AA958_27835.
3-Oxo-OPC6-CoA <=> OPC4-CoA. OPC4-CoA + Acetyl-CoA <=> CoA + 3-Oxo-OPC6-CoA (R07895, EC 2.3.1.16). Catalysed by acetyl-CoA acyltransferase: AA958_06345, AA958_27835.
3-Oxo-OPC4-CoA <=> (+)-7-Isojasmonic acid CoA. (+)-7-Isojasmonic acid CoA + Acetyl-CoA <=> CoA + 3-Oxo-OPC4-CoA (R07899, EC 2.3.1.16). Catalysed by acetyl-CoA acyltransferase: AA958_06345, AA958_27835.
Acetyl-CoA <=> Acetoacetyl-CoA. 2 Acetyl-CoA <=> CoA + Acetoacetyl-CoA (R00238, EC 2.3.1.16, 2.3.1.9). Catalysed by acetyl-CoA C-acetyltransferase: AA958_11595, AA958_12550, AA958_24995, AA958_32060; acetyl-CoA acyltransferase: AA958_06345, AA958_27835.
trans-Anhydromevalonate 5-phosphate <=> Isopentenyl phosphate. trans-Anhydromevalonate 5-phosphate <=> Isopentenyl phosphate + CO2 (R12895, EC 4.1.1.126). Catalysed by flavin prenyltransferase: AA958_20470.
2-Phosphoglycolate <=> Glycolate. 2-Phosphoglycolate + H2O <=> Glycolate + Orthophosphate (R01334, EC 3.1.3.18). Catalysed by phosphoglycolate phosphatase: AA958_13245, AA958_19395.
Glycolate + Oxygen <=> Glyoxylate + Hydrogen peroxide (R00475, EC 1.1.3.15). Catalysed by glycolate dehydrogenase FAD-linked subunit: AA958_10830.
Glycine <=> L-Serine. 5,10-Methylenetetrahydrofolate + Glycine + H2O <=> Tetrahydrofolate + L-Serine (R00945, EC 2.1.2.1). Catalysed by glycine hydroxymethyltransferase: glyA (AA958_21850), AA958_25375.
Glycine <=> Ammonia. Glycine + Tetrahydrofolate + NAD+ <=> 5,10-Methylenetetrahydrofolate + Ammonia + CO2 + NADH + H+ (R01221, EC 1.4.1.27). Catalysed by glycine cleavage system P protein (glycine dehydrogenase): AA958_01525; dihydrolipoyl dehydrogenase: AA958_06950; glycine cleavage system T protein (aminomethyltransferase): AA958_25385; glycine cleavage system H protein: AA958_25380.
1,4-Dihydroxy-2-naphthoate + all-trans-Polyprenyl diphosphate <=> Demethylmenaquinol. all-trans-Polyprenyl diphosphate + 1,4-Dihydroxy-2-naphthoate <=> Demethylmenaquinol + Diphosphate + CO2 (R10757, EC 2.5.1.74). Catalysed by 1,4-dihydroxy-2-naphthoate polyprenyltransferase: AA958_08020, AA958_32570.
Demethylmenaquinol <=> Menaquinol. Demethylmenaquinol + S-Adenosyl-L-methionine <=> Menaquinol + S-Adenosyl-L-homocysteine (R09736, EC 2.1.1.163). Catalysed by demethylmenaquinone methyltransferase / 2-methoxy-6-polyprenyl-1,4-benzoquinol methylase: AA958_20565.
4-Hydroxybenzoate + all-trans-Polyprenyl diphosphate <=> 4-Hydroxy-3-polyprenylbenzoate. all-trans-Polyprenyl diphosphate + 4-Hydroxybenzoate <=> 4-Hydroxy-3-polyprenylbenzoate + Diphosphate (R05000, EC 2.5.1.39). Catalysed by 4-hydroxybenzoate polyprenyltransferase: ubiA (AA958_20455).
4-Hydroxy-3-polyprenylbenzoate <=> 2-Polyprenylphenol. 2-Polyprenylphenol + CO2 <=> 4-Hydroxy-3-polyprenylbenzoate (R04985, EC 4.1.1.98). Catalysed by 4-hydroxy-3-polyprenylbenzoate decarboxylase: AA958_20450; flavin prenyltransferase: AA958_20470.
2-Methoxy-6-all-trans-polyprenyl-1,4-benzoquinol <=> 5-Methoxy-2-methyl-3-(all-trans-polyprenyl)benzene-1,4-diol. S-Adenosyl-L-methionine + 2-Methoxy-6-all-trans-polyprenyl-1,4-benzoquinol <=> S-Adenosyl-L-homocysteine + 5-Methoxy-2-methyl-3-(all-trans-polyprenyl)benzene-1,4-diol (R09737, EC 2.1.1.201). Catalysed by demethylmenaquinone methyltransferase / 2-methoxy-6-polyprenyl-1,4-benzoquinol methylase: AA958_20565.
D-Fructose 6-phosphate <=> D-Mannose 6-phosphate. D-Mannose 6-phosphate <=> D-Fructose 6-phosphate (R00772, EC 5.3.1.8). Catalysed by mannose-6-phosphate isomerase: AA958_11345.
D-Mannose 6-phosphate <=> D-Mannose 1-phosphate (R01818, EC 5.4.2.8). Catalysed by phosphomannomutase: manB (AA958_11360), AA958_22170; mannose-1-phosphate guanylyltransferase / phosphomannomutase: AA958_01575.
D-Mannose 1-phosphate <=> GDP-mannose. GTP + D-Mannose 1-phosphate <=> Diphosphate + GDP-mannose (R00885, EC 2.7.7.13). Catalysed by mannose-1-phosphate guanylyltransferase / phosphomannomutase: AA958_01575.
L-Galactose <=> L-Galactono-1,4-lactone. L-Galactose + NAD+ <=> L-Galactono-1,4-lactone + NADH + H+ (R07675, EC 1.1.1.122). Catalysed by D-threo-aldose 1-dehydrogenase: AA958_04095.
Tetracenomycin F2 <=> Tetracenomycin F1. Tetracenomycin F2 <=> Tetracenomycin F1 + H2O (R06699, EC 4.2.1.154). Catalysed by tetracenomycin F2 cyclase: AA958_32660.
Anthranilate <=> Anthraniloyl-CoA. ATP + Anthranilate + CoA <=> AMP + Diphosphate + Anthraniloyl-CoA (R00982, EC 6.2.1.32). Catalysed by 2-aminobenzoate-CoA ligase: AA958_27720.
Anthraniloyl-CoA <=> 2-Methylquinolin-4-ol. Anthraniloyl-CoA + 2 Malonyl-CoA <=> 2-Methylquinolin-4-ol + 3 CO2 + 3 CoA (R12049, EC 2.3.1.-). Catalysed by acyl carrier protein: AA958_08185.
Indoleglycerol phosphate <=> Indole. Indoleglycerol phosphate <=> Indole + D-Glyceraldehyde 3-phosphate (R02340, EC 4.2.1.20). Catalysed by tryptophan synthase alpha chain: AA958_06150; tryptophan synthase beta chain: AA958_06155.
L-Methionine <=> S-Adenosyl-L-methionine. Orthophosphate + Diphosphate + S-Adenosyl-L-methionine <=> ATP + L-Methionine + H2O (R00177, EC 2.5.1.6). Catalysed by S-adenosylmethionine synthetase: AA958_03075.
L-4-Hydroxyphenylglycine + L-Arginine + L-Serine <=> Nocardicin G. 5 ATP + 3 L-4-Hydroxyphenylglycine + L-Arginine + L-Serine + H2O <=> 5 AMP + 5 Diphosphate + Nocardicin G + L-4-Hydroxyphenylglycyl-L-arginine (R10880). Catalysed by MbtH protein: AA958_29280, AA958_31895, AA958_32755.
3-Phosphonopyruvate <=> Phosphonoacetaldehyde. 3-Phosphonopyruvate <=> Phosphonoacetaldehyde + CO2 (R04053, EC 4.1.1.82). Catalysed by phosphonopyruvate decarboxylase: AA958_29495.
L-Tryptophan <=> Tryptamine. L-Tryptophan <=> Tryptamine + CO2 (R00685, EC 4.1.1.105, 4.1.1.28). Catalysed by aromatic-L-amino-acid/L-tryptophan decarboxylase: AA958_04320, AA958_07535.
(S)-DNPA <=> 6-Deoxydihydrokalafungin (R06695). Catalysed by enoyl reductase: AA958_21095.
L-Aspartate <=> (2S)-2-Nitrobutanedioate. L-Aspartate + 3 NADPH + 3 H+ + 3 Oxygen <=> (2S)-2-Nitrobutanedioate + 3 NADP+ + 4 H2O (R12907, EC 1.14.13.248). Catalysed by L-aspartate N-monooxygenase (nitrosuccinate-forming): AA958_10040.
(2S)-2-Nitrobutanedioate <=> Nitrite. (2S)-2-Nitrobutanedioate <=> Fumarate + Nitrite (R12947, EC 4.3.99.5). Catalysed by nitrosuccinate lyase: AA958_10045.
2-Hydroxy-5-methyl-1-naphthoate <=> 2,7-Dihydroxy-5-methyl-1-naphthoate. 2-Hydroxy-5-methyl-1-naphthoate + 2 Reduced ferredoxin + 2 H+ + Oxygen <=> 2,7-Dihydroxy-5-methyl-1-naphthoate + 2 Oxidized ferredoxin + H2O (R10796, EC 1.14.15.31). Catalysed by 2-hydroxy-5-methyl-1-naphthoate 7-hydroxylase: AA958_20030.
delta-Carotene <=> alpha-Carotene (R06962, EC 5.5.1.19). Catalysed by lycopene beta-cyclase: AA958_24625.
Fe-coproporphyrin III <=> Heme. Fe-coproporphyrin III + 2 Hydrogen peroxide <=> Heme + 2 CO2 + 4 H2O (R11522, EC 1.3.98.5). Catalysed by hydrogen peroxide-dependent heme synthase: AA958_27870.
L-Arogenate <=> L-Phenylalanine. L-Arogenate <=> L-Phenylalanine + H2O + CO2 (R00691, EC 4.2.1.51). Catalysed by prephenate dehydratase: AA958_15720.
O-Acetyl-L-serine + Hydrogen sulfide <=> L-Cysteine. O-Acetyl-L-serine + Hydrogen sulfide <=> L-Cysteine + Acetate (R00897, EC 2.5.1.47). Catalysed by cysteine synthase: AA958_01830.
Cadaverine => N-Hydroxycadaverine. Cadaverine + FADH2 + Oxygen <=> N-Hydroxycadaverine + FAD + H2O (R13598, EC 1.14.13.-). Catalysed by putrescine/cadaverine/1,3-diaminopropane N-hydroxylase: AA958_06030, AA958_10365.
trans,trans-Farnesyl diphosphate <=> di-trans,poly-cis-Undecaprenyl diphosphate. trans,trans-Farnesyl diphosphate + 8 Isopentenyl diphosphate <=> di-trans,poly-cis-Undecaprenyl diphosphate + 8 Diphosphate (R06447, EC 2.5.1.31). Catalysed by undecaprenyl diphosphate synthase: AA958_09205, AA958_32740.
trans,trans-Farnesyl diphosphate <=> (1E,4S,5E,7R)-Germacra-1(10),5-dien-11-ol. trans,trans-Farnesyl diphosphate + H2O <=> (1E,4S,5E,7R)-Germacra-1(10),5-dien-11-ol + Diphosphate (R07647, EC 4.2.3.22). Catalysed by germacradienol/geosmin synthase: AA958_01915.
(1E,4S,5E,7R)-Germacra-1(10),5-dien-11-ol <=> Geosmin. (1E,4S,5E,7R)-Germacra-1(10),5-dien-11-ol + H2O <=> Geosmin + Acetone (R09487, EC 4.1.99.16). Catalysed by germacradienol/geosmin synthase: AA958_01915.
Acyl-carrier protein + Malonyl-CoA <=> Malonyl-[acyl-carrier protein]. Malonyl-CoA + Acyl-carrier protein <=> CoA + Malonyl-[acyl-carrier protein] (R01626, EC 2.3.1.39). Catalysed by [acyl-carrier-protein] S-malonyltransferase: AA958_08175.
Ultra-long-chain mono-unsaturated trans-2-enoyl-[acyl-carrier protein] <=> Ultra-long-chain mono-unsaturated acyl-[acyl-carrier protein]. Ultra-long-chain mono-unsaturated acyl-[acyl-carrier protein] + NAD+ <=> Ultra-long-chain mono-unsaturated trans-2-enoyl-[acyl-carrier protein] + NADH + H+ (R13269, EC 1.3.1.118). Catalysed by meromycolic acid enoyl-[acyl-carrier protein] reductase: AA958_05120.
Ultra-long-chain di-unsaturated trans-2-enoyl-[acyl-carrier protein] <=> Ultra-long-chain di-unsaturated acyl-[acyl-carrier protein]. Ultra-long-chain di-unsaturated acyl-[acyl-carrier protein] + NAD+ <=> Ultra-long-chain di-unsaturated trans-2-enoyl-[acyl-carrier protein] + NADH + H+ (R13273, EC 1.3.1.118). Catalysed by meromycolic acid enoyl-[acyl-carrier protein] reductase: AA958_05120.
Malonyl-CoA <=> 3,5-Dihydroxyphenylacetyl-CoA. 4 Malonyl-CoA <=> 3,5-Dihydroxyphenylacetyl-CoA + 3 CoA + 4 CO2 + H2O (R06625, EC 2.3.1.246). Catalysed by 3,5-dihydroxyphenylacetyl-CoA synthase: AA958_31865; isomerase DpgB: AA958_31870.
3,5-Dihydroxyphenylacetyl-CoA <=> 3,5-Dihydroxyphenylglyoxylate. 3,5-Dihydroxyphenylacetyl-CoA + Oxygen <=> 3,5-Dihydroxyphenylglyoxylate + CoA (R06624, EC 1.13.11.80). Catalysed by (3,5-dihydroxyphenyl)acetyl-CoA 1,2-dioxygenase: AA958_31875.
Propanoyl-CoA + Malonyl-CoA <=> 3,5,7,9,11,13,15,17,19-Nonaoxo-henicosanoyl-[acp]. Propanoyl-CoA + 9 Malonyl-CoA + Acyl-carrier protein <=> 3,5,7,9,11,13,15,17,19-Nonaoxo-henicosanoyl-[acp] + 9 CO2 + 9 CoA (R06644, EC 2.3.1.-). Catalysed by minimal PKS ketosynthase (KS/KS alpha): AA958_14835, AA958_30255; minimal PKS chain-length factor (CLF/KS beta): AA958_14840, AA958_30260; minimal PKS acyl carrier protein: AA958_14845, AA958_30265.
7,9,12-Decaketide intermediate 4 <=> 7,9,12-Decaketide intermediate 5. 7,9,12-Decaketide intermediate 4 + NADPH + H+ <=> 7,9,12-Decaketide intermediate 5 + NADP+ (R09264, EC 1.1.1.-). Catalysed by ketoreductase: AA958_30270.
Acetyl-CoA <=> Malonyl-CoA. ATP + Acetyl-CoA + HCO3- <=> ADP + Orthophosphate + Malonyl-CoA (R00742, EC 6.4.1.2). Catalysed by acetyl-CoA/propionyl-CoA/long-chain acyl-CoA carboxylase, biotin carboxylase, biotin carboxyl carrier protein: AA958_22205.
Acetaldehyde <=> Acetate. Acetaldehyde + NAD+ + H2O <=> Acetate + NADH + H+ (R00710, EC 1.2.1.3). Catalysed by aldehyde dehydrogenase (NAD+): AA958_04595, AA958_13815, AA958_22140.
Acetate <=> Acetyl-CoA. ATP + Acetate + CoA <=> AMP + Diphosphate + Acetyl-CoA (R00235, EC 6.2.1.1). Catalysed by acetyl-CoA synthetase: AA958_14395, AA958_28320.
Propanoyl-CoA + Acetyl-CoA <=> 2-Methylacetoacetyl-CoA. Propanoyl-CoA + Acetyl-CoA <=> CoA + 2-Methylacetoacetyl-CoA (R00927, EC 2.3.1.16). Catalysed by acetyl-CoA acyltransferase: AA958_06345, AA958_27835.
cis-beta-D-Glucosyl-2-hydroxycinnamate <=> cis-2-Hydroxycinnamate. cis-beta-D-Glucosyl-2-hydroxycinnamate + H2O <=> cis-2-Hydroxycinnamate + D-Glucose (R04998, EC 3.2.1.21). Catalysed by beta-glucosidase: AA958_01325, AA958_11070, AA958_21330, AA958_33925; beta-glucosidase: AA958_02785, AA958_10470.
Malonyl-CoA <=> Dodecanoyl-[acyl-carrier protein]. Malonyl-CoA + Acetyl-CoA <=> Dodecanoyl-[acyl-carrier protein] (R11671). Catalysed by 3-oxoacyl-[acyl-carrier protein] reductase: AA958_01250, AA958_05125, AA958_05205, AA958_11560, fabG (AA958_12545), AA958_17095, AA958_27630, AA958_29310, AA958_33415; [acyl-carrier-protein] S-malonyltransferase: AA958_08175.
7,9,12-Decaketide intermediate 3 <=> UWM6 (R09340). Catalysed by cyclase: AA958_30250.
UWM6 <=> Rabelomycin (R09341). Catalysed by bifunctional hydroxylase/dehydrase: AA958_30285.
UWM6 <=> 2,3-Dehydro-UWM6. UWM6 <=> 2,3-Dehydro-UWM6 + H2O (R09342). Catalysed by oxygenase: AA958_30280.
L-Aspartate <=> Oxaloacetate. L-Aspartate + 2-Oxoglutarate <=> Oxaloacetate + L-Glutamate (R00355, EC 2.6.1.1). Catalysed by aspartate aminotransferase: AA958_21005.
Phosphoenolpyruvate + Glycerone <=> Pyruvate + Glycerone phosphate (R01012, EC 2.7.1.121). Catalysed by phosphoenolpyruvate---glycerone phosphotransferase subunit DhaK: AA958_01770.
Glycerone phosphate <=> sn-Glycerol 1-phosphate. sn-Glycerol 1-phosphate + NAD+ <=> Glycerone phosphate + NADH + H+ (R05679, EC 1.1.1.261). Catalysed by glycerol-1-phosphate dehydrogenase [NAD(P)+]: AA958_32160.
Glycerone phosphate <=> sn-Glycerol 1-phosphate. sn-Glycerol 1-phosphate + NADP+ <=> Glycerone phosphate + NADPH + H+ (R05680, EC 1.1.1.261). Catalysed by glycerol-1-phosphate dehydrogenase [NAD(P)+]: AA958_32160.
Pyruvate <=> Phosphoenolpyruvate. ATP + Pyruvate <=> ADP + Phosphoenolpyruvate (R00200, EC 2.7.1.40). Catalysed by pyruvate kinase: AA958_06020, AA958_25095.
Pyruvate <=> Acetyl-CoA. Pyruvate + CoA + NAD+ <=> Acetyl-CoA + CO2 + NADH + H+ (R00209, EC 1.2.1.104). Catalysed by pyruvate dehydrogenase E1 component: AA958_06980, AA958_08140; dihydrolipoyl dehydrogenase: AA958_06950; pyruvate dehydrogenase E2 component (dihydrolipoyllysine-residue acetyltransferase): AA958_06955.
Pyruvate <=> Acetyl-CoA. 2 Reduced ferredoxin + Acetyl-CoA + CO2 + 2 H+ <=> 2 Oxidized ferredoxin + Pyruvate + CoA (R01196, EC 1.2.7.11). Catalysed by 2-oxoglutarate/2-oxoacid ferredoxin oxidoreductase subunit alpha: AA958_20710; 2-oxoglutarate/2-oxoacid ferredoxin oxidoreductase subunit beta: AA958_20705.
Oxaloacetate <=> Phosphoenolpyruvate. GTP + Oxaloacetate <=> GDP + Phosphoenolpyruvate + CO2 (R00431, EC 4.1.1.32). Catalysed by phosphoenolpyruvate carboxykinase (GTP): AA958_22400.
Oxaloacetate <=> Phosphoenolpyruvate. ITP + Oxaloacetate <=> IDP + Phosphoenolpyruvate + CO2 (R00726, EC 4.1.1.32). Catalysed by phosphoenolpyruvate carboxykinase (GTP): AA958_22400.
4-Coumarate <=> 4-Hydroxystyrene. 4-Coumarate <=> 4-Hydroxystyrene + CO2 (R02952, EC 4.1.1.102). Catalysed by flavin prenyltransferase: AA958_20470.
Sinapyl alcohol <=> Syringyl lignin (R03919, EC 1.11.1.21). Catalysed by catalase-peroxidase: AA958_27515.
3,4-Dihydroxy-L-phenylalanine <=> Dopamine. 3,4-Dihydroxy-L-phenylalanine <=> Dopamine + CO2 (R02080, EC 4.1.1.28). Catalysed by aromatic-L-amino-acid/L-tryptophan decarboxylase: AA958_04320, AA958_07535.
Dopamine <=> 3,4-Dihydroxyphenylacetaldehyde. Dopamine + H2O + Oxygen <=> 3,4-Dihydroxyphenylacetaldehyde + Ammonia + Hydrogen peroxide (R04300, EC 1.4.3.21, 1.4.3.4). Catalysed by monoamine oxidase: AA958_08685; primary-amine oxidase: AA958_06970.
3-(4-Hydroxyphenyl)pyruvate <=> (S)-4-Hydroxymandelate. 3-(4-Hydroxyphenyl)pyruvate + Oxygen <=> (S)-4-Hydroxymandelate + CO2 (R06632, EC 1.13.11.46). Catalysed by 4-hydroxymandelate synthase: AA958_31850.
(S)-4-Hydroxymandelate <=> 4-Hydroxyphenylglyoxylate. (S)-4-Hydroxymandelate + Oxygen <=> 4-Hydroxyphenylglyoxylate + Hydrogen peroxide (R06633, EC 1.1.3.46). Catalysed by 4-hydroxymandelate oxidase: AA958_31845.
4-Hydroxyphenylglyoxylate <=> L-4-Hydroxyphenylglycine. 4-Hydroxyphenylglyoxylate + L-Tyrosine <=> L-4-Hydroxyphenylglycine + 3-(4-Hydroxyphenyl)pyruvate (R06626, EC 2.6.1.103). Catalysed by (S)-3,5-dihydroxyphenylglycine transaminase: AA958_31860.
L-Tyrosine <=> 3-(4-Hydroxyphenyl)pyruvate. L-Tyrosine + 2-Oxoglutarate <=> 3-(4-Hydroxyphenyl)pyruvate + L-Glutamate (R00734, EC 2.6.1.1, 2.6.1.9). Catalysed by aspartate aminotransferase: AA958_21005; histidinol-phosphate aminotransferase: AA958_05400, AA958_06390, AA958_15940.
L-Tyrosine <=> Tyramine. L-Tyrosine <=> Tyramine + CO2 (R00736, EC 4.1.1.28). Catalysed by aromatic-L-amino-acid/L-tryptophan decarboxylase: AA958_04320, AA958_07535.
Coniferyl alcohol <=> Guaiacyl lignin (R02596, EC 1.11.1.21). Catalysed by catalase-peroxidase: AA958_27515.
4-Coumaryl alcohol <=> p-Hydroxyphenyl lignin (R04007, EC 1.11.1.21). Catalysed by catalase-peroxidase: AA958_27515.
all-trans-Neurosporene <=> beta-Zeacarotene (R04801, EC 5.5.1.19). Catalysed by lycopene beta-cyclase: AA958_24625.
Isopentenyl diphosphate + Geranyl diphosphate <=> 2-cis,6-trans-Farnesyl diphosphate. Geranyl diphosphate + Isopentenyl diphosphate <=> 2-cis,6-trans-Farnesyl diphosphate + Diphosphate (R08528, EC 2.5.1.68). Catalysed by short-chain Z-isoprenyl diphosphate synthase: AA958_22585, AA958_24250.
Dimethylallyl diphosphate <=> tRNA containing 6-isopentenyladenosine. Dimethylallyl diphosphate + tRNA adenine <=> Diphosphate + tRNA containing 6-isopentenyladenosine (R01122, EC 2.5.1.75). Catalysed by tRNA dimethylallyltransferase: AA958_26590.
Dimethylallyl diphosphate <=> 1-Hydroxy-2-methyl-2-butenyl 4-diphosphate. Dimethylallyl diphosphate + 2 Oxidized ferredoxin + H2O <=> 1-Hydroxy-2-methyl-2-butenyl 4-diphosphate + 2 Reduced ferredoxin + 2 H+ (R08210, EC 1.17.7.4). Catalysed by 4-hydroxy-3-methylbut-2-en-1-yl diphosphate reductase: AA958_22700.
Chorismate <=> 3-[(1-Carboxyvinyl)oxy]benzoate. Chorismate <=> 3-[(1-Carboxyvinyl)oxy]benzoate + H2O (R10666, EC 4.2.1.151). Catalysed by chorismate dehydratase: AA958_20550.
3-[(1-Carboxyvinyl)oxy]benzoate <=> 6-Amino-6-deoxyfutalosine. S-Adenosyl-L-methionine + 3-[(1-Carboxyvinyl)oxy]benzoate + H2O <=> 6-Amino-6-deoxyfutalosine + L-Methionine + HCO3- (R10667, EC 2.5.1.120). Catalysed by aminodeoxyfutalosine synthase: AA958_20480.
Dehypoxanthine futalosine <=> Cyclic dehypoxanthine futalosine. Dehypoxanthine futalosine + S-Adenosyl-L-methionine <=> Cyclic dehypoxanthine futalosine + 5'-Deoxyadenosine + L-Methionine (R08588, EC 1.21.98.1). Catalysed by cyclic dehypoxanthinyl futalosine synthase: AA958_20560.
Cyclic dehypoxanthine futalosine <=> 1,4-Dihydroxy-6-naphthoate. Cyclic dehypoxanthine futalosine <=> 1,4-Dihydroxy-6-naphthoate + Glycerone (R08589, EC 4.1.99.29). Catalysed by 5,8-dihydroxy-2-naphthoate synthase: AA958_13260.
Menaquinone <=> Menaquinol. Menaquinone + H+ + NADH <=> Menaquinol + NAD+ (R02964, EC 1.6.5.2). Catalysed by NAD(P)H dehydrogenase (quinone): AA958_07345, AA958_12940; NAD(P)H dehydrogenase (quinone): AA958_10070, AA958_31095; NAD(P)H dehydrogenase (quinone): AA958_20695.
6-Amino-6-deoxyfutalosine <=> Futalosine. 6-Amino-6-deoxyfutalosine + H2O <=> Futalosine + Ammonia (R10695, EC 3.5.4.40). Catalysed by aminodeoxyfutalosine deaminase: AA958_26170.
Futalosine <=> Dehypoxanthine futalosine. Futalosine + H2O <=> Dehypoxanthine futalosine + Hypoxanthine (R08587, EC 3.2.2.26). Catalysed by futalosine hydrolase: AA958_13265.
(1R,6R)-1,4,5,5a,6,9-Hexahydrophenazine-1,6-dicarboxylate <=> (1R,10aS)-1,4,10,10a-Tetrahydrophenazine-1,6-dicarboxylate. (1R,6R)-1,4,5,5a,6,9-Hexahydrophenazine-1,6-dicarboxylate + Oxygen <=> (1R,10aS)-1,4,10,10a-Tetrahydrophenazine-1,6-dicarboxylate + Hydrogen peroxide (R11489, EC 1.10.3.16). Catalysed by dihydrophenazinedicarboxylate synthase: AA958_30785.
(1R,10aS)-1,4,10,10a-Tetrahydrophenazine-1,6-dicarboxylate <=> (5aS)-5,5a-Dihydrophenazine-1,6-dicarboxylate. (1R,10aS)-1,4,10,10a-Tetrahydrophenazine-1,6-dicarboxylate + Oxygen <=> (5aS)-5,5a-Dihydrophenazine-1,6-dicarboxylate + Hydrogen peroxide (R11490, EC 1.10.3.16). Catalysed by dihydrophenazinedicarboxylate synthase: AA958_30785.
Phenazine-1-carboxylate <=> 1-Hydroxyphenazine. Phenazine-1-carboxylate + NADH + Oxygen + H+ <=> 1-Hydroxyphenazine + NAD+ + CO2 + H2O (R11578, EC 1.14.13.218). Catalysed by 5-methylphenazine-1-carboxylate 1-monooxygenase: AA958_29950, AA958_30740.
Phylloquinol <=> Phylloquinone. Phylloquinone + NADH + H+ <=> Phylloquinol + NAD+ (R03816, EC 1.6.5.2). Catalysed by NAD(P)H dehydrogenase (quinone): AA958_07345, AA958_12940; NAD(P)H dehydrogenase (quinone): AA958_10070, AA958_31095; NAD(P)H dehydrogenase (quinone): AA958_20695.
L-Valine <=> 3-Methyl-2-oxobutanoic acid. L-Valine + Pyruvate <=> 3-Methyl-2-oxobutanoic acid + L-Alanine (R01215, EC 2.6.1.66). Catalysed by alanine-synthesizing transaminase: AA958_22430.
L-Valine <=> 3-Methyl-2-oxobutanoic acid. L-Valine + H2O + NAD+ <=> 3-Methyl-2-oxobutanoic acid + Ammonia + NADH + H+ (R01434, EC 1.4.1.23). Catalysed by valine dehydrogenase (NAD+): AA958_18465.
2-Oxoglutarate <=> Succinyl-CoA. 2 Reduced ferredoxin + Succinyl-CoA + CO2 + 2 H+ <=> 2 Oxidized ferredoxin + 2-Oxoglutarate + CoA (R01197, EC 1.2.7.11, 1.2.7.3). Catalysed by 2-oxoglutarate/2-oxoacid ferredoxin oxidoreductase subunit alpha: AA958_20710; 2-oxoglutarate/2-oxoacid ferredoxin oxidoreductase subunit beta: AA958_20705.
2-Oxoglutarate <=> Succinyl-CoA. 2-Oxoglutarate + CoA + NAD+ <=> Succinyl-CoA + CO2 + NADH + H+ (R08549, EC 1.2.1.105). Catalysed by dihydrolipoyl dehydrogenase: AA958_06950; multifunctional 2-oxoglutarate metabolism enzyme: kgd (AA958_23935).
L-Glutamate <=> 2-Oxoglutarate. 2 L-Glutamate + NADP+ <=> L-Glutamine + 2-Oxoglutarate + NADPH + H+ (R00114, EC 1.4.1.13). Catalysed by glutamate synthase (NADPH) large chain: AA958_06125; glutamate synthase (NADPH) small chain: gltD (AA958_06120).
L-Glutamate <=> L-Glutamyl 5-phosphate. ATP + L-Glutamate <=> ADP + L-Glutamyl 5-phosphate (R00239, EC 2.7.2.11). Catalysed by glutamate 5-kinase: AA958_09515.
L-Glutamate <=> N-Acetyl-L-glutamate. Acetyl-CoA + L-Glutamate <=> CoA + N-Acetyl-L-glutamate (R00259, EC 2.3.1.1). Catalysed by amino-acid N-acetyltransferase: AA958_18255; glutamate N-acetyltransferase / amino-acid N-acetyltransferase: AA958_03640; N-acetylglutamate synthase: AA958_23225, AA958_33150.
N-Acetyl-L-glutamate <=> N-Acetyl-L-glutamate 5-phosphate. ATP + N-Acetyl-L-glutamate <=> ADP + N-Acetyl-L-glutamate 5-phosphate (R02649, EC 2.7.2.8). Catalysed by acetylglutamate kinase: AA958_03635.
L-Glutamate + L-Aspartate 4-semialdehyde <=> 2-Oxoglutarate + L-2,4-Diaminobutanoate (R06977, EC 2.6.1.76). Catalysed by diaminobutyrate-2-oxoglutarate transaminase: AA958_05305.
Links L-2,4-Diaminobutanoate and 1,3-Diaminopropane. L-2,4-Diaminobutanoate <=> 1,3-Diaminopropane + CO2 (R07650, EC 4.1.1.86). Catalysed by L-2,4-diaminobutyrate decarboxylase: AA958_06035, AA958_10360.
Uroporphyrinogen I <=> Coproporphyrinogen I. Uroporphyrinogen I <=> Coproporphyrinogen I + 4 CO2 (R04972, EC 4.1.1.37). Catalysed by uroporphyrinogen decarboxylase: AA958_27855.
Coproporphyrinogen III <=> Coproporphyrin III. Coproporphyrinogen III + 3 Oxygen <=> Coproporphyrin III + 3 Hydrogen peroxide (R04178, EC 1.3.3.15). Catalysed by protoporphyrinogen/coproporphyrinogen III oxidase: AA958_27875.
Protoporphyrin <=> Magnesium protoporphyrin. ATP + Protoporphyrin + Magnesium cation + H2O <=> ADP + Orthophosphate + Magnesium protoporphyrin + 2 H+ (R03877, EC 6.6.1.1). Catalysed by magnesium chelatase subunit D: AA958_05345.
Heme <=> Heme O. Heme + H2O + trans,trans-Farnesyl diphosphate <=> Heme O + Diphosphate (R07411, EC 2.5.1.141). Catalysed by heme o synthase: AA958_05620.
Heme O <=> Heme A. Heme O + H2O + 2 Acceptor <=> Heme A + 2 Reduced acceptor (R07412, EC 1.17.99.9). Catalysed by heme a synthase: AA958_05610.
3-Phospho-D-glycerate <=> 3-Phospho-D-glyceroyl phosphate. ATP + 3-Phospho-D-glycerate <=> ADP + 3-Phospho-D-glyceroyl phosphate (R01512, EC 2.7.2.3). Catalysed by phosphoglycerate kinase: pgk (AA958_05690).
3-Phospho-D-glycerate <=> 3-Phosphonooxypyruvate. 3-Phospho-D-glycerate + NAD+ <=> 3-Phosphonooxypyruvate + NADH + H+ (R01513, EC 1.1.1.95). Catalysed by D-3-phosphoglycerate dehydrogenase / 2-oxoglutarate reductase: AA958_25570, AA958_27380, AA958_27940.
L-Serine <=> Pyruvate. L-Serine <=> Pyruvate + Ammonia (R00220, EC 4.3.1.17, 4.3.1.19). Catalysed by L-serine dehydratase: AA958_25370; threonine dehydratase: AA958_00905, AA958_17295, AA958_22360, AA958_26855.
L-Serine <=> O-Phospho-L-serine. O-Phospho-L-serine + H2O <=> L-Serine + Orthophosphate (R00582, EC 3.1.3.3). Catalysed by phosphoserine phosphatase: AA958_05090, AA958_15920.
O-Phospho-L-serine <=> 3-Phosphonooxypyruvate. O-Phospho-L-serine + 2-Oxoglutarate <=> 3-Phosphonooxypyruvate + L-Glutamate (R04173, EC 2.6.1.52). Catalysed by phosphoserine aminotransferase: AA958_13170.
L-Serine <=> L-Cysteine. L-Serine + Hydrogen sulfide <=> L-Cysteine + H2O (R00891, EC 4.2.1.22). Catalysed by cystathionine beta-synthase: AA958_11655.
L-Serine <=> L-Cystathionine. L-Serine + L-Homocysteine <=> L-Cystathionine + H2O (R01290, EC 4.2.1.22). Catalysed by cystathionine beta-synthase: AA958_11655.
L-Cystathionine <=> L-Cysteine. L-Cystathionine + H2O <=> L-Cysteine + Ammonia + 2-Oxobutanoate (R01001, EC 4.4.1.1). Catalysed by cystathionine gamma-lyase: AA958_15905.
L-Cystathionine <=> L-Homocysteine. L-Cystathionine + H2O <=> L-Homocysteine + Ammonia + Pyruvate (R01286, EC 4.4.1.13). Catalysed by cysteine-S-conjugate beta-lyase: AA958_04565.
L-Homocysteine <=> L-Methionine. 5-Methyltetrahydrofolate + L-Homocysteine <=> Tetrahydrofolate + L-Methionine (R00946, EC 2.1.1.13). Catalysed by 5-methyltetrahydrofolate--homocysteine methyltransferase: AA958_04060.
2-(2'-Methylthio)ethylmalic acid <=> 3-(2'-Methylthio)ethylmalic acid (R08620, EC 4.2.1.170). Catalysed by 3-isopropylmalate/(R)-2-methylmalate dehydratase large subunit: AA958_25730.
2-Oxo-5-methylthiopentanoic acid <=> Homomethionine. 2-Oxo-5-methylthiopentanoic acid + L-Amino acid <=> Homomethionine + 2-Oxo acid (R08622, EC 2.6.1.-). Catalysed by branched-chain amino acid aminotransferase: AA958_03420, AA958_25620.
L-Homocysteine <=> L-Methionine. S-Methyl-L-methionine + L-Homocysteine <=> 2 L-Methionine (R11063, EC 2.1.1.10). Catalysed by homocysteine S-methyltransferase: AA958_27665.
D-Glycerate <=> 2-Phospho-D-glycerate. D-Glycerate + ATP <=> 2-Phospho-D-glycerate + ADP (R08572, EC 2.7.1.165). Catalysed by glycerate 2-kinase: AA958_28600.
2-Phospho-D-glycerate <=> Phosphoenolpyruvate. 2-Phospho-D-glycerate <=> Phosphoenolpyruvate + H2O (R00658, EC 4.2.1.11). Catalysed by enolase 1/2/3: eno (AA958_11730).
2-Phospho-D-glycerate <=> 3-Phospho-D-glycerate (R01518, EC 5.4.2.11, 5.4.2.12). Catalysed by 2,3-bisphosphoglycerate-dependent phosphoglycerate mutase: AA958_13490; 2,3-bisphosphoglycerate-independent phosphoglycerate mutase: AA958_29480.
Ammonia <=> L-Glutamine. L-Glutamine + H2O <=> L-Glutamate + Ammonia (R00256, EC 3.5.1.2, 6.3.5.5). Catalysed by glutaminase: AA958_33875; carbamoyl-phosphate synthase large subunit: carB; carbamoyl-phosphate synthase small subunit: AA958_03115; phosphoribosylformylglycinamidine synthase subunit PurQ / glutaminase: AA958_18365.
Acarbose <=> Acarbose 7IV-phosphate. ATP + Acarbose <=> ADP + Acarbose 7IV-phosphate (R11184, EC 2.7.1.187). Catalysed by acarbose 7IV-phosphotransferase: AA958_14090.
L-Proline <=> (S)-1-Pyrroline-5-carboxylate. L-Proline + NAD+ <=> (S)-1-Pyrroline-5-carboxylate + NADH + H+ (R01248, EC 1.5.1.2). Catalysed by pyrroline-5-carboxylate reductase: AA958_17925.
L-Proline <=> (S)-1-Pyrroline-5-carboxylate. L-Proline + NADP+ <=> (S)-1-Pyrroline-5-carboxylate + NADPH + H+ (R01251, EC 1.5.1.2). Catalysed by pyrroline-5-carboxylate reductase: AA958_17925.
L-Proline <=> (S)-1-Pyrroline-5-carboxylate. L-Proline + Quinone <=> (S)-1-Pyrroline-5-carboxylate + Hydroquinone (R01253, EC 1.5.5.2). Catalysed by proline dehydrogenase: AA958_25590.
ATP + Glycerol <=> ADP + sn-Glycerol 3-phosphate (R00847, EC 2.7.1.30). Catalysed by glycerol kinase: glpK (AA958_01635), glpK (AA958_04075), AA958_31365, glpK (AA958_31375).
Links sn-Glycerol 3-phosphate and Glycerol. sn-Glycerol 3-phosphate + H2O <=> Glycerol + Orthophosphate (R00841, EC 3.1.3.21). Catalysed by glycerol-1-phosphatase: AA958_04995.

The pathway described above: Biosynthesis of secondary metabolites - Streptomyces sp. CNQ-509
KEGG pathway strc01110
